One subsystem of output_orthofinder_from_IAI1 (PaulineGHG/aucomana), a genome-scale metabolic model of an organism or community that the file does not name: 5 reactions and 7 genes.

reaction | equation | compartment | EC | gene rule | PMID
methylmalonyl-CoA mutase | (R)-methylmalonyl-CoA <-> succinyl-CoA | cytosol | - | c3498 | -
oxidoreductase subunit of the alternative pyrimidine degradation pathway | 3-oxopropanoate + NADPH + H+ -> 3-hydroxypropanoate + NADP+ | cytosol | - | c1145 | -
carbonic anhydrase | hydrogencarbonate + H+ <-> CO2 + H2O | cytosol | - | c0155 | -
acetyl-CoA carboxylase, biotin carboxylase subunit | a [biotin carboxyl-carrier-protein dimer]-N6-biotinyl-L-lysine + hydrogencarbonate + ATP -> phosphate + a [carboxyl-carrier protein dimer]-N6-carboxybiotinyl-L-lysine + ADP + H+ | cytosol | - | c4012 | -
putative semialdehyde dehydrogenase | acetyl-CoA + a [carboxyl-carrier protein dimer]-N6-carboxybiotinyl-L-lysine -> a [biotin carboxyl-carrier-protein dimer]-N6-biotinyl-L-lysine + malonyl-CoA | cytosol | - | (c2861) or (c2864) or (c0223) | -

Subsystem: 3-hydroxypropanoate cycle